Pathway: Metabolic pathways - Odobenus rosmarus divergens (Pacific walrus) (part 5 of 15)
KEGG pathway oro01100
Organism: Odobenus rosmarus divergens (Pacific walrus) (Eukaryotes > Animals > Mammals > Carnivora)
Derived from the reference map by orthology, which does not show that the pathway is active here.

Molybdenum cofactor biosynthesis, GTP => molybdenum cofactor (module M00880, complete in this genome)
(5) Adenylated molybdopterin <=> Molybdoenzyme molybdenum cofactor. Adenylated molybdopterin + Molybdate <=> Molybdoenzyme molybdenum cofactor + AMP + H2O (R09735, EC 2.10.1.1). Catalysed by gephyrin: GPHN.

Guanine ribonucleotide degradation, GMP => Urate (module M00959, complete in this genome)
(1) GMP <=> Guanosine. GMP + H2O <=> Guanosine + Orthophosphate (R01227, EC 3.1.3.5). Catalysed by 5'-nucleotidase: NT5DC4, NT5C, NT5C1A, 101369893, NT5M, NT5C2; 5'-nucleotidase: NT5E.
(2) Guanosine <=> Guanine. Guanosine + Orthophosphate <=> Guanine + alpha-D-Ribose 1-phosphate (R02147, EC 2.4.2.1). Catalysed by purine-nucleoside phosphorylase: 101368838, PNP; purine-nucleoside/S-methyl-5'-thioadenosine phosphorylase / adenosine deaminase: LACC1.
(3) Guanine <=> Xanthine. Guanine + H2O <=> Xanthine + Ammonia (R01676, EC 3.5.4.3). Catalysed by guanine deaminase: GDA (101377754).
(4) Xanthine <=> Urate. Reaction R02103 (XDH), as in step 7 of module M00958. Alternatively: Reaction R02107 (XDH), as in step 7 of module M00958.

CMP-Neu5Ac/Neu5Gc biosynthesis, animals, UDP-GlcNAc => CMP-Neu5Ac => CMP-Neu5Gc (module M00955, complete in this genome)
(1) UDP-N-acetyl-alpha-D-glucosamine <=> N-Acetyl-D-mannosamine. UDP-N-acetyl-alpha-D-glucosamine + H2O <=> N-Acetyl-D-mannosamine + UDP (R00414, EC 3.2.1.183). Catalysed by bifunctional UDP-N-acetylglucosamine 2-epimerase / N-acetylmannosamine kinase: GNE (101365550).
(2) N-Acetyl-D-mannosamine <=> N-Acetyl-D-mannosamine 6-phosphate. ATP + N-Acetyl-D-mannosamine <=> ADP + N-Acetyl-D-mannosamine 6-phosphate (R02705, EC 2.7.1.60). Catalysed by bifunctional UDP-N-acetylglucosamine 2-epimerase / N-acetylmannosamine kinase: GNE.
(3) N-Acetyl-D-mannosamine 6-phosphate <=> N-Acetylneuraminate 9-phosphate. N-Acetylneuraminate 9-phosphate + Orthophosphate <=> N-Acetyl-D-mannosamine 6-phosphate + Phosphoenolpyruvate + H2O (R04435, EC 2.5.1.56, 2.5.1.57). Catalysed by sialic acid synthase: NANS (101377441).
(4) N-Acetylneuraminate 9-phosphate <=> N-Acetylneuraminate. N-Acetylneuraminate 9-phosphate + H2O <=> N-Acetylneuraminate + Orthophosphate (R01805, EC 3.1.3.29). Catalysed by N-acylneuraminate-9-phosphatase: NANP (101362217).
(5) N-Acetylneuraminate <=> CMP-N-acetylneuraminate. CTP + N-Acetylneuraminate <=> Diphosphate + CMP-N-acetylneuraminate (R01117, EC 2.7.7.43). Catalysed by N-acylneuraminate/3-deoxy-D-glycero-D-galacto-nononate cytidylyltransferase: CMAS (101367176).
(6) CMP-N-acetylneuraminate <=> CMP-N-glycoloylneuraminate. Reaction R01115. No gene is listed for this step.

Thyroid hormone biosynthesis, tyrosine => triiodothyronine/thyroxine (module M00043, complete in this genome)
(1) L-Tyrosine <=> 3-Iodo-L-tyrosine. Hydroiodic acid + 3-Iodo-L-tyrosine <=> Iodine + L-Tyrosine (R03539, EC 1.11.1.8). Catalysed by thyroid peroxidase: TPO (101386003).
(2) 3-Iodo-L-tyrosine <=> 3,5-Diiodo-L-tyrosine. Hydroiodic acid + 3,5-Diiodo-L-tyrosine <=> 3-Iodo-L-tyrosine + Iodine (R03973, EC 1.11.1.8). Catalysed by thyroid peroxidase: TPO.
(3) 3,5-Diiodo-L-tyrosine <=> Triiodothyronine. 3-Iodo-L-tyrosine + 3,5-Diiodo-L-tyrosine + Hydrogen peroxide <=> Triiodothyronine + Dehydroalanine + 2 H2O (R03953, EC 1.11.1.8). Catalysed by thyroid peroxidase: TPO.
(4) From the product of step 2: 3,5-Diiodo-L-tyrosine <=> Thyroxine. 2 3,5-Diiodo-L-tyrosine + Hydrogen peroxide <=> Thyroxine + Dehydroalanine + 2 H2O (R03208, EC 1.11.1.8). Catalysed by thyroid peroxidase: TPO.

Methionine degradation (module M00035, complete in this genome)
(1) L-Methionine <=> S-Adenosyl-L-methionine. Reaction R00177 (MAT2B, MAT2A, MAT1A), as in step 1 of module M00034.
(2) S-Adenosyl-L-methionine <=> S-Adenosyl-L-homocysteine. S-Adenosyl-L-methionine + DNA cytosine <=> S-Adenosyl-L-homocysteine + 5-Methylcytosine in DNA (R04858, EC 2.1.1.37). Catalysed by DNA (cytosine-5)-methyltransferase 1: DNMT1 (101374581); DNA (cytosine-5)-methyltransferase 3: DNMT3A (101366930).
(3) S-Adenosyl-L-homocysteine <=> L-Homocysteine. S-Adenosyl-L-homocysteine + H2O <=> Adenosine + L-Homocysteine (R00192, EC 3.13.2.1). Catalysed by adenosylhomocysteinase: AHCYL1 (101364518), 101365331, AHCY (101370457), AHCYL2 (101380874).
(4) L-Serine + L-Homocysteine <=> L-Cystathionine. L-Serine + L-Homocysteine <=> L-Cystathionine + H2O (R01290, EC 4.2.1.22). Catalysed by cystathionine beta-synthase: CBS (101364319).

Adenine ribonucleotide biosynthesis, IMP => ADP,ATP (module M00049, complete in this genome)
(1) IMP <=> N6-(1,2-Dicarboxyethyl)-AMP. GTP + IMP + L-Aspartate <=> GDP + Orthophosphate + N6-(1,2-Dicarboxyethyl)-AMP (R01135, EC 6.3.4.4). Catalysed by adenylosuccinate synthase: ADSS1 (101382388), ADSS2 (101383092).
(2) N6-(1,2-Dicarboxyethyl)-AMP <=> AMP. N6-(1,2-Dicarboxyethyl)-AMP <=> Fumarate + AMP (R01083, EC 4.3.2.2). Catalysed by adenylosuccinate lyase: ADSL.
(3) AMP => ADP. ATP + AMP <=> 2 ADP (R00127, EC 2.7.4.3). Catalysed by adenylate kinase: 101362994, AK8 (101363750), AK2 (101364318), AK4 (101365957), AK1 (101369666), AK5 (101378383), AK7 (101383934); adenylate kinase: 101374608, AK6 (102314694); adenylate/nucleoside-diphosphate kinase: AK9. Alternatively: Nucleoside triphosphate + AMP <=> NDP + ADP (R00333, EC 2.7.4.10). Catalysed by nucleoside-triphosphate--adenylate kinase: AK3 (101375590), 101381565.
(4) ADP <=> ATP. ATP + NDP <=> ADP + Nucleoside triphosphate (R00331, EC 2.7.4.6). Catalysed by nucleoside-diphosphate kinase: NME7, NME3, NME6, NME4, 101381906, 105757063; adenylate/nucleoside-diphosphate kinase: AK9.

Inositol phosphate metabolism, PI=> PIP2 => Ins(1,4,5)P3 => Ins(1,3,4,5)P4 (module M00130, complete in this genome)
(1) 1-Phosphatidyl-D-myo-inositol <=> 1-Phosphatidyl-1D-myo-inositol 4-phosphate. ATP + 1-Phosphatidyl-D-myo-inositol <=> ADP + 1-Phosphatidyl-1D-myo-inositol 4-phosphate (R03361, EC 2.7.1.67). Catalysed by phosphatidylinositol 4-kinase A: PI4KA (101369814); phosphatidylinositol 4-kinase type 2: PI4K2B (101366382), PI4K2A (101386120); phosphatidylinositol 4-kinase B: PI4KB (101380215).
(2) 1-Phosphatidyl-1D-myo-inositol 4-phosphate <=> 1-Phosphatidyl-D-myo-inositol 4,5-bisphosphate. ATP + 1-Phosphatidyl-1D-myo-inositol 4-phosphate <=> ADP + 1-Phosphatidyl-D-myo-inositol 4,5-bisphosphate (R03469, EC 2.7.1.68). Catalysed by 1-phosphatidylinositol-4-phosphate 5-kinase: PIP5K1B (101371074), PIP5K1A (101378646), PIP5K1C (101379866); phosphatidylinositol-4-phosphate 5-kinase-like protein 1: PIP5KL1 (101368570).
(3) 1-Phosphatidyl-D-myo-inositol 4,5-bisphosphate <=> D-myo-Inositol 1,4,5-trisphosphate. 1-Phosphatidyl-D-myo-inositol 4,5-bisphosphate + H2O <=> D-myo-Inositol 1,4,5-trisphosphate + 1,2-Diacyl-sn-glycerol (R03435, EC 3.1.4.11). Catalysed by phosphatidylinositol phospholipase C, gamma-1: PLCG1 (101380728); phosphatidylinositol phospholipase C, delta: PLCD1 (101364446), PLCD3 (101364713), PLCD4 (101372489); phosphatidylinositol phospholipase C, beta: PLCB3 (101375710), PLCB2 (101379806), PLCB4 (101386162), PLCB1 (101386750); phosphatidylinositol phospholipase C, gamma-2: PLCG2 (101378505); phosphatidylinositol phospholipase C, epsilon: PLCE1 (101367598); phosphatidylinositol phospholipase C, zeta: PLCZ1 (101377048); phosphatidylinositol phospholipase C, eta: PLCH1 (101368936), PLCH2 (101369042).
(4) D-myo-Inositol 1,4,5-trisphosphate <=> 1D-myo-Inositol 1,3,4,5-tetrakisphosphate. ATP + D-myo-Inositol 1,4,5-trisphosphate <=> ADP + 1D-myo-Inositol 1,3,4,5-tetrakisphosphate (R03433, EC 2.7.1.127). Catalysed by 1D-myo-inositol-triphosphate 3-kinase: ITPKA (101364992), ITPKB (101371630), ITPKC (101386647).

Inositol phosphate metabolism, Ins(1,3,4,5)P4 => Ins(1,3,4)P3 => myo-inositol (module M00131, complete in this genome)
(1) 1D-myo-Inositol 1,3,4,5-tetrakisphosphate <=> 1D-myo-Inositol 1,3,4-trisphosphate. 1D-myo-Inositol 1,3,4,5-tetrakisphosphate + H2O <=> 1D-myo-Inositol 1,3,4-trisphosphate + Orthophosphate (R03430, EC 3.1.3.56). Catalysed by inositol polyphosphate 5-phosphatase INPP5A: INPP5A (101368492); inositol polyphosphate 5-phosphatase INPP5J/K: INPP5J (101367060), INPP5K (101385393).
(2) 1D-myo-Inositol 1,3,4-trisphosphate <=> D-myo-Inositol 3,4-bisphosphate. 1D-myo-Inositol 1,3,4-trisphosphate + H2O <=> D-myo-Inositol 3,4-bisphosphate + Orthophosphate (R03427, EC 3.1.3.57). Catalysed by inositol polyphosphate 1-phosphatase: INPP1 (101376858).
(3) D-myo-Inositol 3,4-bisphosphate <=> 1D-myo-Inositol 3-phosphate. D-myo-Inositol 3,4-bisphosphate + H2O <=> 1D-myo-Inositol 3-phosphate + Orthophosphate (R04372, EC 3.1.3.66). Catalysed by inositol polyphosphate-4-phosphatase: INPP4A (101375367), INPP4B (101380415).
(4) 1D-myo-Inositol 3-phosphate <=> myo-Inositol. 1D-myo-Inositol 3-phosphate + H2O <=> myo-Inositol + Orthophosphate (R01187, EC 3.1.3.25). Catalysed by myo-inositol-1(or 4)-monophosphatase: IMPA1 (101367703), IMPA2 (101379942).

Glycosaminoglycan biosynthesis, linkage tetrasaccharide (module M00057, complete in this genome)
(1) [Protein]-L-serine <=> (Xyl)1 (Ser)1. UDP-D-xylose + [Protein]-L-serine <=> UDP + G00154 (R05925, EC 2.4.2.26). Catalysed by protein xylosyltransferase: XYLT2 (101368985), XYLT1 (101371971).
(2) (Xyl)1 (Ser)1 <=> (Gal)1 (Xyl)1 (Ser)1. UDP-D-galactose + G00154 <=> UDP + G00155 (R05926, EC 2.4.1.133). Catalysed by xylosylprotein 4-beta-galactosyltransferase: B4GALT7 (101362992).
(3) (Gal)1 (Xyl)1 (Ser)1 <=> (Gal)2 (Xyl)1 (Ser)1. UDP-D-galactose + G00155 <=> UDP + G00156 (R05927, EC 2.4.1.134). Catalysed by galactosylxylosylprotein 3-beta-galactosyltransferase: B3GALT6 (101364618).
(4) (Gal)2 (Xyl)1 (Ser)1 <=> (Gal)2 (GlcA)1 (Xyl)1 (Ser)1. UDP-D-glucuronate + G00156 <=> UDP + G00157 (R05928, EC 2.4.1.135). Catalysed by galactosylgalactosylxylosylprotein 3-beta-glucuronosyltransferase 3: B3GAT3 (101373124).

Melatonin biosynthesis, animals, tryptophan => serotonin => melatonin (module M00037, complete in this genome)
(1) L-Tryptophan <=> 5-Hydroxy-L-tryptophan. Tetrahydrobiopterin + L-Tryptophan + Oxygen <=> 5-Hydroxy-L-tryptophan + Dihydrobiopterin + H2O (R01814, EC 1.14.16.4). Catalysed by tryptophan 5-monooxygenase: TPH1 (101364741), TPH2 (101369839).
(2) 5-Hydroxy-L-tryptophan <=> Serotonin. 5-Hydroxy-L-tryptophan <=> Serotonin + CO2 (R02701, EC 4.1.1.28). Catalysed by aromatic-L-amino-acid/L-tryptophan decarboxylase: DDC.
(3) Serotonin <=> N-Acetylserotonin. Acetyl-CoA + Serotonin <=> CoA + N-Acetylserotonin (R02911, EC 2.3.1.87). Catalysed by arylalkylamine N-acetyltransferase: AANAT (101375231).
(4) N-Acetylserotonin <=> Melatonin. S-Adenosyl-L-methionine + N-Acetylserotonin <=> S-Adenosyl-L-homocysteine + Melatonin (R03130, EC 2.1.1.4). Catalysed by acetylserotonin O-methyltransferase: ASMT (101380092).

Histidine degradation, histidine => N-formiminoglutamate => glutamate (module M00045, complete in this genome)
(1) L-Histidine <=> Urocanate. L-Histidine <=> Urocanate + Ammonia (R01168, EC 4.3.1.3). Catalysed by histidine ammonia-lyase: HAL (101366679).
(2) Urocanate <=> 4-Imidazolone-5-propanoate. 4-Imidazolone-5-propanoate <=> Urocanate + H2O (R02914, EC 4.2.1.49). Catalysed by urocanate hydratase: UROC1 (101368788).
(3) 4-Imidazolone-5-propanoate <=> N-Formimino-L-glutamate. 4-Imidazolone-5-propanoate + H2O <=> N-Formimino-L-glutamate (R02288, EC 3.5.2.7). Catalysed by imidazolonepropionase: AMDHD1 (101367356).
(4) N-Formimino-L-glutamate <=> N-Formyl-L-glutamate. Reaction R02286. No gene is listed for this step.
(5) N-Formyl-L-glutamate <=> L-Glutamate. Reaction R00525. No gene is listed for this step.
- Alternative to steps 4-5: N-Formimino-L-glutamate <=> L-Glutamate. 5-Formiminotetrahydrofolate + L-Glutamate <=> Tetrahydrofolate + N-Formimino-L-glutamate (R02287, EC 2.1.2.5). Catalysed by glutamate formiminotransferase / formiminotetrahydrofolate cyclodeaminase: FTCD (101375831).

Glycine cleavage system (module M00621, complete in this genome)
(1) Glycine + Lipoylprotein <=> [Protein]-S8-aminomethyldihydrolipoyllysine + CO2 (R03425, EC 1.4.4.2). Catalysed by glycine cleavage system P protein (glycine dehydrogenase): GLDC (101362792).
(2) [Protein]-S8-aminomethyldihydrolipoyllysine + Tetrahydrofolate <=> Dihydrolipoylprotein + 5,10-Methylenetetrahydrofolate + Ammonia (R04125, EC 2.1.2.10). Catalysed by glycine cleavage system T protein (aminomethyltransferase): AMT (101384417).
(3) Dihydrolipoylprotein <=> Lipoylprotein. Dihydrolipoylprotein + NAD+ <=> Lipoylprotein + NADH + H+ (R03815, EC 1.8.1.4). Catalysed by dihydrolipoyl dehydrogenase: DLD.
(4) From the substrate of step 2: Glycine + Tetrahydrofolate <=> Ammonia + 5,10-Methylenetetrahydrofolate. Glycine + Tetrahydrofolate + NAD+ <=> 5,10-Methylenetetrahydrofolate + Ammonia + CO2 + NADH + H+ (R01221, EC 1.4.1.27). Catalysed by glycine cleavage system P protein (glycine dehydrogenase): GLDC; dihydrolipoyl dehydrogenase: DLD; glycine cleavage system T protein (aminomethyltransferase): AMT; glycine cleavage system H protein: 101362965, 101366504, 101366741, 101374221, 101374983, 101375790, 101376112, GCSH (101376855), 101379995, 101382040.

Galactose degradation, Leloir pathway, galactose => alpha-D-glucose-1P (module M00632, complete in this genome)
(1) D-Galactose <=> alpha-D-Galactose (R10619, EC 5.1.3.3). Catalysed by aldose 1-epimerase: GALM (101366988).
(2) alpha-D-Galactose <=> alpha-D-Galactose 1-phosphate. ATP + alpha-D-Galactose <=> ADP + alpha-D-Galactose 1-phosphate (R01092, EC 2.7.1.6). Catalysed by galactokinase: GALK1 (101383912).
(3) alpha-D-Galactose 1-phosphate + UDP-glucose <=> UDP-alpha-D-galactose + D-Glucose 1-phosphate. UDP-glucose + alpha-D-Galactose 1-phosphate <=> D-Glucose 1-phosphate + UDP-alpha-D-galactose (R00955, EC 2.7.7.12). Catalysed by UDPglucose--hexose-1-phosphate uridylyltransferase: GALT (101371738).
(4) UDP-alpha-D-galactose <=> UDP-glucose. UDP-glucose <=> UDP-alpha-D-galactose (R00291, EC 5.1.3.2). Catalysed by UDP-glucose 4-epimerase: GALE (101366261).

Sulfoglycolipids biosynthesis, ceramide/1-alkyl-2-acylglycerol => sulfatide/seminolipid (module M00067, complete in this genome)
(1) N-Acylsphingosine <=> Galactosylceramide. UDP-alpha-D-galactose + N-Acylsphingosine <=> UDP + Galactosylceramide (R01500, EC 2.4.1.47). Catalysed by ceramide galactosyltransferase: UGT8 (101383800).
(2) Galactosylceramide <=> Sulfatide. 3'-Phosphoadenylyl sulfate + Galactosylceramide <=> Adenosine 3',5'-bisphosphate + Sulfatide (R04017, EC 2.8.2.11). Catalysed by galactosylceramide sulfotransferase: GAL3ST1 (101371578).
(3) New starting compound: 1-Alkyl-2-acylglycerol <=> Galactosyl-1-alkyl-2-acylglycerol. 1-Alkyl-2-acylglycerol + UDP-alpha-D-galactose <=> Galactosyl-1-alkyl-2-acylglycerol + UDP (R10804, EC 2.4.1.47). Catalysed by ceramide galactosyltransferase: UGT8.
(4) Galactosyl-1-alkyl-2-acylglycerol <=> Seminolipid. 3'-Phosphoadenylyl sulfate + Galactosyl-1-alkyl-2-acylglycerol <=> Adenosine 3',5'-bisphosphate + Seminolipid (R10805, EC 2.8.2.11). Catalysed by galactosylceramide sulfotransferase: GAL3ST1.

Dermatan sulfate degradation (module M00076, complete in this genome)
(1) Dermatan sulfate <=> (GalNAc)2 (GlcA)1 (LIdoA)1 (S)3. Reaction R07820. No gene is listed for this step.
(2) (GalNAc)2 (GlcA)1 (LIdoA)1 (S)3 <=> (GalNAc)2 (GlcA)1 (LIdoA)1 (S)2. G13041 + H2O <=> G13042 + Sulfate (R07821, EC 3.1.6.13). Catalysed by iduronate 2-sulfatase: IDS.
(3) (GalNAc)2 (GlcA)1 (LIdoA)1 (S)2 <=> (GalNAc)2 (GlcA)1 (S)2. G13042 + H2O <=> G12336 + L-Iduronic acid (R07822, EC 3.2.1.76). Catalysed by L-iduronidase: IDUA.
(4) (GalNAc)2 (GlcA)1 (S)2 <=> (GalNAc)2 (GlcA)1 (S)1. G12336 + H2O <=> G13043 + Sulfate (R07823, EC 3.1.6.12). Catalysed by arylsulfatase B: ARSB (101374250).
(5) (GalNAc)2 (GlcA)1 (S)1 <=> DWA-2. G13043 + H2O <=> DWA-2 + N-Acetylgalactosamine (R07824, EC 3.2.1.35). Catalysed by hyaluronoglucosaminidase: HYAL4 (101364702), SPAM1 (101365006), 101366496, HYAL3 (101369009), HYAL1 (101369610), HYAL2 (101370114).

Fatty acid biosynthesis, initiation (module M00082, complete in this genome)
(1) Acetyl-CoA <=> Malonyl-CoA. ATP + Acetyl-CoA + HCO3- <=> ADP + Orthophosphate + Malonyl-CoA (R00742, EC 6.4.1.2). Catalysed by acetyl-CoA carboxylase / biotin carboxylase 2: ACACB (101365780); acetyl-CoA carboxylase / biotin carboxylase 1: ACACA (101373620).
(2) Malonyl-CoA <=> Malonyl-[acyl-carrier protein]. Malonyl-CoA + Acyl-carrier protein <=> CoA + Malonyl-[acyl-carrier protein] (R01626, EC 2.3.1.39, 2.3.1.85). Catalysed by [acyl-carrier-protein] S-malonyltransferase: MCAT (101376894); fatty acid synthase, animal type: FASN.
(3) From the substrate of step 1: Acetyl-CoA <=> Acetyl-[acyl-carrier protein]. Acetyl-CoA + Acyl-carrier protein <=> CoA + Acetyl-[acyl-carrier protein] (R01624, EC 2.3.1.85). Catalysed by fatty acid synthase, animal type: FASN.
(4) Acetyl-[acyl-carrier protein] + Malonyl-[acyl-carrier protein] <=> Acetoacetyl-[acp]. Reaction R04355 (FASN, OXSM), as in step 1 of module M00083.

Triacylglycerol biosynthesis (module M00089, complete in this genome)
(1) sn-Glycerol 3-phosphate <=> 1-Acyl-sn-glycerol 3-phosphate. sn-Glycerol 3-phosphate + Acyl-CoA <=> 1-Acyl-sn-glycerol 3-phosphate + CoA (R00851, EC 2.3.1.15). Catalysed by glycerol-3-phosphate O-acyltransferase 1/2: GPAT2 (101374108), GPAM (101383242); glycerol-3-phosphate O-acyltransferase 3/4: GPAT3 (101370644), GPAT4 (101371843).
(2) 1-Acyl-sn-glycerol 3-phosphate <=> Phosphatidate. Phosphatidate + CoA <=> 1-Acyl-sn-glycerol 3-phosphate + Acyl-CoA (R02241, EC 2.3.1.51). Catalysed by lysophosphatidate acyltransferase: AGPAT2 (101380138), AGPAT1 (101382299); lysocardiolipin and lysophospholipid acyltransferase: LCLAT1 (101374530); lysophospholipid acyltransferase 1/2: MBOAT1 (101379826), MBOAT2 (101380102); lysophosphatidic acid acyltransferase / lysophosphatidylinositol acyltransferase: AGPAT3 (101363454), AGPAT4 (101379225); lysophosphatidiate acyltransferase: AGPAT5 (101367471).
(3) Phosphatidate <=> 1,2-Diacyl-sn-glycerol. Phosphatidate + H2O <=> 1,2-Diacyl-sn-glycerol + Orthophosphate (R02239, EC 3.1.3.4). Catalysed by phospholipid phosphatase: PLPP1 (101370883), PLPP3 (101378709), PLPP2 (101384673); phosphatidate phosphatase LPIN: LPIN1 (101371197), LPIN2 (101373595), LPIN3 (101380144).
(4) 1,2-Diacyl-sn-glycerol <=> Triacylglycerol. Triacylglycerol + CoA <=> 1,2-Diacyl-sn-glycerol + Acyl-CoA (R02251, EC 2.3.1.20). Catalysed by diacylglycerol O-acyltransferase 1: DGAT1 (101366779); diacylglycerol O-acyltransferase 2: DGAT2 (101385232); 2-acylglycerol O-acyltransferase 3: MOGAT3 (101380300).

UDP-GlcNAc biosynthesis, eukaryotes, Fru-6P => UDP-GlcNAc (module M00892, complete in this genome)
(1) D-Fructose 6-phosphate <=> D-Glucosamine 6-phosphate. L-Glutamine + D-Fructose 6-phosphate <=> L-Glutamate + D-Glucosamine 6-phosphate (R00768, EC 2.6.1.16). Catalysed by glutamine---fructose-6-phosphate transaminase (isomerizing): GFPT1 (101364276), GFPT2 (101375890).
(2) D-Glucosamine 6-phosphate <=> N-Acetyl-D-glucosamine 6-phosphate. Acetyl-CoA + D-Glucosamine 6-phosphate <=> CoA + N-Acetyl-D-glucosamine 6-phosphate (R02058, EC 2.3.1.4). Catalysed by glucosamine-phosphate N-acetyltransferase: GNPNAT1 (101382119).
(3) N-Acetyl-D-glucosamine 6-phosphate <=> N-Acetyl-alpha-D-glucosamine 1-phosphate (R08193, EC 5.4.2.3). Catalysed by phosphoacetylglucosamine mutase: PGM3 (101364327).
(4) N-Acetyl-alpha-D-glucosamine 1-phosphate <=> UDP-N-acetyl-alpha-D-glucosamine. UTP + N-Acetyl-alpha-D-glucosamine 1-phosphate <=> Diphosphate + UDP-N-acetyl-alpha-D-glucosamine (R00416, EC 2.7.7.23). Catalysed by UDP-N-acetylglucosamine/UDP-N-acetylgalactosamine diphosphorylase: UAP1 (101367554), UAP1L1 (101375418).

Proline metabolism (module M00972, complete in this genome)
(1) L-Ornithine <=> L-Glutamate 5-semialdehyde. L-Ornithine + 2-Oxoglutarate <=> L-Glutamate 5-semialdehyde + L-Glutamate (R00667, EC 2.6.1.13). Catalysed by ornithine--oxo-acid transaminase: OAT (101384436).
(2) L-Glutamate 5-semialdehyde <=> (S)-1-Pyrroline-5-carboxylate. L-Glutamate 5-semialdehyde <=> (S)-1-Pyrroline-5-carboxylate + H2O (R03314). Non-enzymatic.
(3) (S)-1-Pyrroline-5-carboxylate <=> L-Proline. L-Proline + NAD+ <=> (S)-1-Pyrroline-5-carboxylate + NADH + H+ (R01248, EC 1.5.1.2). Catalysed by pyrroline-5-carboxylate reductase: PYCR2 (101368974), PYCR1 (101376054), PYCR3 (101384153). Alternatively: L-Proline + NADP+ <=> (S)-1-Pyrroline-5-carboxylate + NADPH + H+ (R01251, EC 1.5.1.2). Catalysed by pyrroline-5-carboxylate reductase: PYCR2, PYCR1, PYCR3.
(4) L-Proline <=> (S)-1-Pyrroline-5-carboxylate. L-Proline + Quinone <=> (S)-1-Pyrroline-5-carboxylate + Hydroquinone (R01253, EC 1.5.5.2). Catalysed by proline dehydrogenase: 101376401.

GPI-anchor remodeling (module M00983, complete in this genome)
(1) C22970 <=> C22971. C22970 + H2O <=> C22971 + Hexadecanoic acid (R13398, EC 3.-.-.-). Catalysed by GPI inositol-deacylase: PGAP1 (101377355).
(2) C22971 <=> C22963. C22971 + H2O <=> C22963 + Ethanolamine phosphate (R13399, EC 3.1.-.-). Catalysed by ethanolamine phosphate phosphodiesterase: MPPE1 (101380240).
(3) C22963 <=> C22964. C22963 + H2O <=> C22964 + Unsaturated fatty acid (R13394, EC 3.1.1.-). Catalysed by post-GPI attachment to proteins factor 3: PGAP3 (101364954).
(4) C22964 <=> C22965. C22964 + Stearoyl-CoA <=> C22965 + CoA (R13396, EC 2.3.1.-). Catalysed by post-GPI attachment to proteins factor 2: PGAP2 (101385631).

Serine biosynthesis, glycerate-3P => serine (module M00020, complete in this genome)
(1) 3-Phospho-D-glycerate <=> 3-Phosphonooxypyruvate. 3-Phospho-D-glycerate + NAD+ <=> 3-Phosphonooxypyruvate + NADH + H+ (R01513, EC 1.1.1.95). Catalysed by D-3-phosphoglycerate dehydrogenase / 2-oxoglutarate reductase: PHGDH (101378329).
(2) 3-Phosphonooxypyruvate <=> O-Phospho-L-serine. O-Phospho-L-serine + 2-Oxoglutarate <=> 3-Phosphonooxypyruvate + L-Glutamate (R04173, EC 2.6.1.52). Catalysed by phosphoserine aminotransferase: PSAT1 (101383647).
(3) O-Phospho-L-serine <=> L-Serine. O-Phospho-L-serine + H2O <=> L-Serine + Orthophosphate (R00582, EC 3.1.3.3). Catalysed by phosphoserine phosphatase: PSPH (101367371).

GABA (gamma-Aminobutyrate) shunt (module M00027, complete in this genome)
(1) L-Glutamate <=> 4-Aminobutanoate. L-Glutamate <=> 4-Aminobutanoate + CO2 (R00261, EC 4.1.1.15). Catalysed by glutamate decarboxylase: GAD1 (101365318), GAD2 (101369025).
(2) 4-Aminobutanoate <=> Succinate semialdehyde. 4-Aminobutanoate + 2-Oxoglutarate <=> Succinate semialdehyde + L-Glutamate (R01648, EC 2.6.1.19). Catalysed by 4-aminobutyrate aminotransferase / (S)-3-amino-2-methylpropionate transaminase: ABAT (101381467).
(3) Succinate semialdehyde <=> Succinate. Succinate semialdehyde + NAD+ + H2O <=> Succinate + NADH + H+ (R00713, EC 1.2.1.24). Catalysed by succinate-semialdehyde dehydrogenase: ALDH5A1 (101383029).

C10-C20 isoprenoid biosynthesis, non-plant eukaryotes (module M00367, complete in this genome)
(1) Dimethylallyl diphosphate + Isopentenyl diphosphate <=> Geranyl diphosphate. Dimethylallyl diphosphate + Isopentenyl diphosphate <=> Diphosphate + Geranyl diphosphate (R01658, EC 2.5.1.1). Catalysed by farnesyl diphosphate synthase: FDPS (101363916); geranylgeranyl diphosphate synthase, type III: GGPS1 (101370952).
(2) Geranyl diphosphate + Isopentenyl diphosphate <=> trans,trans-Farnesyl diphosphate. Geranyl diphosphate + Isopentenyl diphosphate <=> Diphosphate + trans,trans-Farnesyl diphosphate (R02003, EC 2.5.1.10). Catalysed by farnesyl diphosphate synthase: FDPS; geranylgeranyl diphosphate synthase, type III: GGPS1.
(3) trans,trans-Farnesyl diphosphate + Isopentenyl diphosphate <=> Geranylgeranyl diphosphate. trans,trans-Farnesyl diphosphate + Isopentenyl diphosphate <=> Diphosphate + Geranylgeranyl diphosphate (R02061, EC 2.5.1.29). Catalysed by geranylgeranyl diphosphate synthase, type III: GGPS1.

Inositol phosphate metabolism, Ins(1,3,4)P3 => phytate (module M00132, complete in this genome)
(1) 1D-myo-Inositol 1,3,4-trisphosphate <=> 1D-myo-Inositol 1,3,4,6-tetrakisphosphate. ATP + 1D-myo-Inositol 1,3,4-trisphosphate <=> ADP + 1D-myo-Inositol 1,3,4,6-tetrakisphosphate (R03429, EC 2.7.1.159). Catalysed by inositol-1,3,4-trisphosphate 5/6-kinase / inositol-tetrakisphosphate 1-kinase: ITPK1 (101385854).
(2) 1D-myo-Inositol 1,3,4,6-tetrakisphosphate <=> 1D-myo-Inositol 1,3,4,5,6-pentakisphosphate. ATP + 1D-myo-Inositol 1,3,4,6-tetrakisphosphate <=> ADP + 1D-myo-Inositol 1,3,4,5,6-pentakisphosphate (R03478, EC 2.7.1.140). Catalysed by inositol-polyphosphate multikinase: IPMK (101366273).
(3) 1D-myo-Inositol 1,3,4,5,6-pentakisphosphate <=> Phytic acid. Phytic acid + ADP <=> 1D-myo-Inositol 1,3,4,5,6-pentakisphosphate + ATP (R05202, EC 2.7.1.158). Catalysed by inositol-pentakisphosphate 2-kinase: IPPK (101379090).

Glycosaminoglycan biosynthesis, chondroitin sulfate backbone (module M00058, complete in this genome)
(1) (Gal)2 (GlcA)1 (Xyl)1 (Ser)1 <=> (Gal)2 (GalNAc)1 (GlcA)1 (Xyl)1 (Ser)1. UDP-N-acetyl-D-galactosamine + G00157 <=> UDP + G00158 (R05929, EC 2.4.1.174). Catalysed by chondroitin sulfate N-acetylgalactosaminyltransferase 1/2: CSGALNACT2 (101369554), CSGALNACT1 (101377082).
(2) (Gal)2 (GalNAc)1 (GlcA)1 (Xyl)1 (Ser)1 <=> (Gal)2 (GalNAc)1 (GlcA)2 (Xyl)1 (Ser)1. UDP-D-glucuronate + G00158 <=> UDP + G00159 (R05931, EC 2.4.1.226). Catalysed by chondroitin polymerizing factor: CHPF (101383392); chondroitin polymerizing factor 2: 101367866, CHPF2 (101386610); chondroitin sulfate synthase: CHSY1 (101380609), CHSY3 (101382953).
(3) (Gal)2 (GalNAc)1 (GlcA)2 (Xyl)1 (Ser)1 <=> (Gal)2 (GalNAc)2 (GlcA)2 (Xyl)1 (Ser)1. UDP-N-acetyl-D-galactosamine + G00159 <=> UDP + G00160 (R05932, EC 2.4.1.175). Catalysed by chondroitin polymerizing factor: CHPF; chondroitin sulfate synthase: CHSY1, CHSY3.

Glycosaminoglycan biosynthesis, heparan sulfate backbone (module M00059, complete in this genome)
(1) (Gal)2 (GlcA)1 (Xyl)1 (Ser)1 <=> (Gal)2 (GlcA)1 (GlcNAc)1 (Xyl)1 (Ser)1. UDP-N-acetyl-D-glucosamine + G00157 <=> UDP + G00162 (R05930, EC 2.4.1.223). Catalysed by alpha-1,4-N-acetylglucosaminyltransferase EXTL2: EXTL2 (101369733); alpha-1,4-N-acetylglucosaminyltransferase EXTL3: EXTL3 (101377818).
(2) (Gal)2 (GlcA)1 (GlcNAc)1 (Xyl)1 (Ser)1 <=> (Gal)2 (GlcA)2 (GlcNAc)1 (Xyl)1 (Ser)1. UDP-D-glucuronate + G00162 <=> UDP + G00163 (R05935, EC 2.4.1.225). Catalysed by glucuronyl/N-acetylglucosaminyl transferase EXT1: EXT1 (101382133); glucuronyl/N-acetylglucosaminyl transferase EXT2: EXT2 (101366478).
(3) (Gal)2 (GlcA)2 (GlcNAc)1 (Xyl)1 (Ser)1 <=> (Gal)2 (GlcA)2 (GlcNAc)2 (Xyl)1 (Ser)1. UDP-N-acetyl-D-glucosamine + G00163 <=> UDP + G00164 (R05936, EC 2.4.1.224). Catalysed by alpha-1,4-N-acetylglucosaminyltransferase EXTL1: EXTL1 (101379569); alpha-1,4-N-acetylglucosaminyltransferase EXTL3: EXTL3.

Creatine pathway (module M00047, complete in this genome)
(1) L-Arginine <=> Guanidinoacetate. L-Arginine + Glycine <=> L-Ornithine + Guanidinoacetate (R00565, EC 2.1.4.1). Catalysed by glycine amidinotransferase: GATM (101386117).
(2) Guanidinoacetate <=> Creatine. S-Adenosyl-L-methionine + Guanidinoacetate <=> S-Adenosyl-L-homocysteine + Creatine (R01883, EC 2.1.1.2). Catalysed by guanidinoacetate N-methyltransferase: GAMT (101373126).
(3) Creatine <=> Phosphocreatine. ATP + Creatine <=> ADP + Phosphocreatine (R01881, EC 2.7.3.2). Catalysed by creatine kinase: 101376374, CKB (101377837), CKMT2 (101381580); creatine kinase M-type: CKM (101381070).
(4) Phosphocreatine <=> Creatinine. Phosphocreatine <=> Creatinine + Orthophosphate (R07420). Non-enzymatic.

Conjugated bile acid biosynthesis, cholate => taurocholate/glycocholate (module M00106, complete in this genome)
(1) Cholic acid <=> Choloyl-CoA. ATP + Cholic acid + CoA <=> AMP + Diphosphate + Choloyl-CoA (R02794, EC 6.2.1.7). Catalysed by solute carrier family 27 (fatty acid transporter), member 5: SLC27A5 (101381954).
(2) Choloyl-CoA <=> Taurocholate. Choloyl-CoA + Taurine <=> CoA + Taurocholate (R03720, EC 2.3.1.65). Catalysed by bile acid-CoA:amino acid N-acyltransferase: 101365672, 101365978.
(3) From the product of step 1: Choloyl-CoA <=> Glycocholate. Choloyl-CoA + Glycine <=> CoA + Glycocholate (R03718, EC 2.3.1.65). Catalysed by bile acid-CoA:amino acid N-acyltransferase: 101365672, 101365978.

Proline biosynthesis, glutamate => proline (module M00015, complete in this genome)
(1) L-Glutamate <=> L-Glutamyl 5-phosphate. ATP + L-Glutamate <=> ADP + L-Glutamyl 5-phosphate (R00239, EC 2.7.2.11). Catalysed by delta-1-pyrroline-5-carboxylate synthetase: ALDH18A1 (101385981).
(2) L-Glutamyl 5-phosphate <=> L-Glutamate 5-semialdehyde. L-Glutamate 5-semialdehyde + Orthophosphate + NADP+ <=> L-Glutamyl 5-phosphate + NADPH + H+ (R03313, EC 1.2.1.41). Catalysed by delta-1-pyrroline-5-carboxylate synthetase: ALDH18A1.
(3) L-Glutamate 5-semialdehyde <=> (S)-1-Pyrroline-5-carboxylate. L-Glutamate 5-semialdehyde <=> (S)-1-Pyrroline-5-carboxylate + H2O (R03314). Non-enzymatic.
(4) (S)-1-Pyrroline-5-carboxylate <=> L-Proline. Reaction R01251 (PYCR2, PYCR1, PYCR3), as in step 3 of module M00972.
